Peptidoglycan biosynthesis in Haemophilus influenzae (strain PittEE)
Subsystem of Path2Models BMID000000142048, a genome-scale metabolic model of Haemophilus influenzae (strain PittEE). It holds 13 reactions and 21 genes.
The model assigns no subsystems; reactions are grouped by the KEGG pathway of their KEGG reaction, so a group may be only a fragment of its pathway. Arrows are two-way because the pipeline did not curate directions.

1. UDP-N-acetylmuramoyl-L-alanyl-D-glutamyl-meso-2,6-diaminoheptanedioate:D-alanyl-D-alanine ligase(ADP-forming) (MNXR5251_i), EC 6.3.2.10, 6.3.2.15
   H(+) + UDP-N-acetylmuramoyl-L-alanyl-D-glutamyl-6-carboxy-L-lysyl-D-alanyl-D-alanine + ADP + phosphate <-> UDP-N-acetylmuramoyl-L-alanyl-D-gamma-glutamyl-meso-2,6-diaminoheptanedioate(4-) + ATP + D-alanyl-D-alanine  (intracellular)
   Genes: CGSHiEE_06380 or MetaCyc_GJDD_1187_MONOMER
   KEGG R04617

2. D-alanine:D-alanine ligase (ADP-forming) (MNXR614_i), EC 6.3.2.4
   H(+) + D-alanyl-D-alanine + ADP + phosphate <-> 2 D-alanine zwitterion + ATP  (intracellular)
   Genes: CGSHiEE_06350 or MetaCyc_GJDD_1181_MONOMER
   KEGG R01150

3. UDP-N-acetylmuramoyl-L-alanyl-D-glutamyl-L-lysine:alanyl-D-alanine ligase (ADP-forming) (MNXR56012_i), EC 6.3.2.10
   H(+) + ADP + UDP-N-acetyl-alpha-D-muramoyl-L-alanyl-gamma-D-glutamyl-L-lysyl-D-alanyl-D-alanine + phosphate <-> ATP + D-alanyl-D-alanine + UDP-N-acetylmuramoyl-L-alanyl-D-gamma-glutamyl-L-lysine(3-)  (intracellular)
   Genes: CGSHiEE_06380
   KEGG R04573

4. UDP-N-acetylmuramoyl-L-alanyl-D-glutamate:(L)-meso-2,6-diaminoheptanedioate gamma-ligase (ADP-forming) (MNXR5186_i), EC 6.3.2.13
   H(+) + UDP-N-acetylmuramoyl-L-alanyl-D-gamma-glutamyl-meso-2,6-diaminoheptanedioate(4-) + ADP + phosphate <-> ATP + meso-2,6-diaminopimelic acid dizwitterion + UDP-N-acetylmuramoyl-L-alanyl-D-glutamate(4-)  (intracellular)
   Genes: CGSHiEE_06385 or MetaCyc_GJDD_1188_MONOMER or MetaCyc_GJDD_1190_MONOMER
   KEGG R02788

5. UDP-N-acetylmuramoyl-L-alanine:D-glutamate ligase(ADP-forming) (MNXR5205_i), EC 6.3.2.9
   H(+) + ADP + phosphate + UDP-N-acetylmuramoyl-L-alanyl-D-glutamate(4-) <-> UDP-N-acetylmuramoyl-L-alaninate(3-) + ATP + D-glutamate  (intracellular)
   Genes: CGSHiEE_06370 or MetaCyc_GJDD_1185_MONOMER
   KEGG R02783

6. UDP-N-acetylmuramate:L-alanine ligase (ADP-forming) (MNXR55986_i), EC 6.3.2.8
   H(+) + UDP-N-acetylmuramoyl-L-alaninate(3-) + ADP + phosphate <-> ATP + L-alanine zwitterion + UDP-N-acetyl-alpha-D-muramate  (intracellular)
   Genes: CGSHiEE_06355 or MetaCyc_GJDD_1182_MONOMER
   KEGG R03193

7. UDP-N-acetylmuramate:NADP+ oxidoreductase (MNXR56251_i), EC 1.1.1.158
   H(+) + NADH(2-) + UDP-N-acetyl-3-O-(1-carboxylatovinyl)-alpha-D-glucosamine <-> UDP-N-acetyl-alpha-D-muramate + NAD(+)  (intracellular)
   Genes: CGSHiEE_01715
   KEGG R03191

8. UDP-N-acetylmuramate:NADP+ oxidoreductase (MNXR55988_i), EC 1.1.1.158
   H(+) + UDP-N-acetyl-3-O-(1-carboxylatovinyl)-alpha-D-glucosamine + NADPH <-> NADP(+) + UDP-N-acetyl-alpha-D-muramate  (intracellular)
   Genes: CGSHiEE_01715 or MetaCyc_GJDD_329_MONOMER
   KEGG R03192

9. UDP-N-acetyl-D-glucosamine:N-acetyl-alpha-D-muramyl(oyl-L-Ala-gamma-D-Glu-L-Lys-D-Ala-D-Ala)-diphosphoundecaprenol 4-beta-N-acetylglucosaminlytransferase (MNXR55984_i), EC 2.4.1.227
   H(+) + undecaprenyldiphosphonato-N-acetyl-(N-acetylglucosaminyl)muramoyl-L-alanyl-gamma-D-glutamyl-L-lysyl-D-alanyl-D-alanine + UDP <-> undecaprenyldiphosphonato-N-acetylmuramoyl-L-alanyl-D-gamma-glutamyl-L-lysyl-D-alanyl-D-alanine + UDP-N-acetyl-alpha-D-glucosamine(2-)  (intracellular)
   Genes: CGSHiEE_06360 or MetaCyc_GJDD_1183_MONOMER or MetaCyc_GJDD_1184_MONOMER
   KEGG R05662, R06173

10. UDPMurAc(oyl-L-Ala-D-gamma-Glu-L-Lys-D-Ala-D-Ala):undecaprenyl-phosphate phospho-N-acetylmuramoyl-pentapeptide-transferase (MNXR59903_i), EC 2.7.8.13
   undecaprenyldiphosphonato-N-acetylmuramoyl-L-alanyl-D-gamma-glutamyl-L-lysyl-D-alanyl-D-alanine + UMP(2-) <-> UDP-N-acetyl-alpha-D-muramoyl-L-alanyl-gamma-D-glutamyl-L-lysyl-D-alanyl-D-alanine + ditrans,octacis-undecaprenyl phosphate  (intracellular)
   Genes: CGSHiEE_06375
   KEGG R05629

11. UDP-N-acetylmuramoyl-L-alanyl-gamma-D-glutamyl-meso-2,6-diaminopimeloyl-D-alanyl-D-alanine:undecaprenyl-phosphate phospho-N-acetylmuramoyl-pentapeptide-transferase (MNXR36199_i), EC 2.7.8.13
   UDP-N-acetylmuramoyl-L-alanyl-D-glutamyl-6-carboxy-L-lysyl-D-alanyl-D-alanine + ditrans,octacis-undecaprenyl phosphate <-> N-acetylmuramoyl-L-alanyl-D-glutamyl-meso-2,6-diaminopimelyl-D-alanyl-D-alanine-diphosphoundecaprenol + UMP(2-)  (intracellular)
   Genes: CGSHiEE_06375 or MetaCyc_GJDD_1186_MONOMER or MetaCyc_GJDD_1187_MONOMER
   KEGG R05630

12. UDP-N-acetyl-D-glucosamine:undecaprenyl-diphospho-N-acetylmuramoyl-L-alanyl-gamma-D-glutamyl-meso-2,6-diaminopimeloyl-D-alanyl-D-alanine 4-beta-N-acetylglucosaminlytransferase (MNXR55985_i), EC 2.4.1.227
   H(+) + N-acetylmuramoyl-L-alanyl-D-glutamyl-meso-2,6-diaminopimelyl-D-alanyl-D-alanine-diphosphoundecaprenyl-N-acetylglucosamine + UDP <-> N-acetylmuramoyl-L-alanyl-D-glutamyl-meso-2,6-diaminopimelyl-D-alanyl-D-alanine-diphosphoundecaprenol + UDP-N-acetyl-alpha-D-glucosamine(2-)  (intracellular)
   Genes: CGSHiEE_06360 or MetaCyc_GJDD_1183_MONOMER or MetaCyc_GJDD_1184_MONOMER
   KEGG R05032, R06174

13. Phosphoenolpyruvate:UDP-N-acetyl-D-glucosamine 1-carboxyvinyl-transferase (MNXR55980_i), EC 2.5.1.7
   UDP-N-acetyl-alpha-D-glucosamine(2-) + phosphoenolpyruvate <-> UDP-N-acetyl-3-O-(1-carboxylatovinyl)-alpha-D-glucosamine + phosphate  (intracellular)
   Genes: CGSHiEE_06660 or MetaCyc_GJDD_1239_MONOMER or MetaCyc_GJDD_1242_MONOMER
   KEGG R00660